AGORA2 Clostridium tyrobutyricum DSM 2637: Vitamin B12 metabolism
Organism: Clostridium tyrobutyricum DSM 2637
30 reactions and 27 genes.

1. Cobinamide adenyltransferase (CBIAT), EC 2.5.1.17
   ATP + Cobinamide + H+ ⇌ Adenosyl cobinamide + triphosphate(5-)  (cytosol)
   Genes: g.207086.CDS.1356
   MetaNetX MNXR81868

2. Adenosyl cobinamide kinase (ADOCBIK), EC 2.7.1.156
   Adenosyl cobinamide + ATP → Adenosyl cobinamide phosphate + ADP + H+  (cytosol)
   Genes: g.207086.CDS.783
   MetaNetX MNXR81559

3. Adenosyl cobinamide phosphate guanyltransferase (ACBIPGT), EC 2.7.1.156
   Adenosyl cobinamide phosphate + GTP + H+ → Adenosine-GDP-cobinamide + Diphosphate  (cytosol)
   Genes: 1121342.4.2381_35.peg
   MetaNetX MNXR356

4. Adenosylcobalamin 5-phosphate synthase (ADOCBLS), EC 3.1.3.73
   Adenosine-GDP-cobinamide + N1-(alpha-D-ribosyl)-5,6-dimethylbenzimidazole → Adenosylcobalamin + GMP + H+  (cytosol)
   Genes: 1121342.4.2382_37.peg
   MetaNetX MNXR81563

5. Adenosyl cobinamide kinase (GTP) (ADOCBIK2), EC 2.7.1.156
   Adenosyl cobinamide + GTP → Adenosyl cobinamide phosphate + GDP + H+  (cytosol)
   Genes: g.207086.CDS.783
   MetaNetX MNXR85460

6. precorrin-3B C17-methyltransferase (CPC3MT), EC 2.1.1.131
   S-Adenosyl-L-methionine + cobalt-precorrin 3 → S-Adenosyl-L-homocysteine + cobalt-precorrin 4  (cytosol)
   Genes: 1121342.4.969_9.peg or 1121342.4.970_9.peg
   MetaNetX MNXR68567

7. S adenosyl L methionine precorrin 1 C methyltransferase (P1CM)
   S-Adenosyl-L-methionine + Precorrin 1 ⇌ S-Adenosyl-L-homocysteine + dihydrosirohydrochlorin  (cytosol)
   Genes: g.207086.CDS.1298
   MetaNetX MNXR6043

8. S adenosyl L methionine uroporphyrinogen III C methyltransferase (UPP3MT3)
   S-Adenosyl-L-methionine + Uroporphyrinogen III ⇌ S-Adenosyl-L-homocysteine + H+ + Precorrin 1  (cytosol)
   Genes: g.207086.CDS.1298
   MetaNetX MNXR5475

9. precorrin-2 C20-methyltransferase (PC20M), EC 2.1.1.130
   S-Adenosyl-L-methionine + dihydrosirohydrochlorin → S-Adenosyl-L-homocysteine + H+ + Precorrin 3 A  (cytosol)
   Genes: 1121342.4.972.peg
   MetaNetX MNXR4115

10. sirohydrochlorin cobaltochelatase (SHCHCC), EC 4.99.1.3
   Co2+ + dihydrosirohydrochlorin → cobalt-precorrin 2 + 3 H+  (cytosol)
   Genes: 1121342.3.peg.2782
   MetaNetX MNXR82402

11. sirohydrochlorin dehydrogenase (NAD) (SHCHD2), EC 1.3.1.76, 2.1.1.107
   dihydrosirohydrochlorin + NAD+ → H+ + NADH + sirohydrochlorin  (cytosol)
   Genes: 1121342.4.980_2.peg
   MetaNetX MNXR69898

12. sirohydrochlorin cobaltochelatase, irreversible (SHCHCC2), EC 4.99.1.3
   Co2+ + sirohydrochlorin → cobalt-precorrin 2 + H+  (cytosol)
   Genes: 1121342.4.968_3.peg
   MetaNetX MNXR85382

13. sirohydrochlorin ferrochelatase (SHCHF), EC 2.1.1.107, 1.3.1.76, 4.99.1.4
   Fe2+ + sirohydrochlorin → 3 H+ + Siroheme  (cytosol)
   Genes: g.207086.CDS.1224
   MetaNetX MNXR69900

14. Precorrin-5 C1-methyltransferase, step 2 (CPC5MT2)
   S-Adenosyl-L-methionine + Cobalt-precorrin-5b → S-Adenosyl-L-homocysteine + cobalt-precorrin 6  (cytosol)
   Genes: 1121342.4.975_13.peg
   MetaNetX MNXR71638

15. precorrin-6A reductase (CPC6R), EC 1.3.1.54
   cobalt-precorrin 6 + H+ + NADPH → cobalt-dihydro-precorrin 6 + NADP+  (cytosol)
   Genes: 1121342.4.967_15.peg
   MetaNetX MNXR82030

16. precorrin-6Y C5,15-methyltransferase (decarboxylating) (CPC6MT), EC 2.1.1.132
   2 S-Adenosyl-L-methionine + cobalt-dihydro-precorrin 6 → 2 S-Adenosyl-L-homocysteine + CO2 + cobalt-precorrin 8 + H+  (cytosol)
   Genes: 1121342.4.974_21.peg
   MetaNetX MNXR71639

17. precorrin-8X methylmutase (CPC8MM), EC 5.4.1.2
   cobalt-precorrin 8 ⇌ Cobyrinate  (cytosol)
   Genes: 1121342.4.976_24.peg
   MetaNetX MNXR82041

18. Cob(II)yrinate a,c-diamide synthase (glutamine-hydrolysing) (CYRDAS), EC 6.3.1.-
   2 ATP + Cobyrinate + 2 L-glutamine + H2O → 2 ADP + Cob(II)yrinate a,c diamide + 2 L-glutamate + H+ + Diphosphate  (cytosol)
   Genes: 1121342.4.978_27.peg
   MetaNetX MNXR82083

19. cob(II)yrinic acid a,c-diamide reductase (CYRDAR), EC 1.16.8.1
   2 Cob(II)yrinate a,c diamide + NADH → 2 Cob(I)yrinate a,c diamide + H+ + NAD+  (cytosol)
   Genes: 1121342.3.peg.2785
   MetaNetX MNXR71302

20. cob(I)yrinic acid a,c-diamide adenosyltransferase (CYRDAAT), EC 2.5.1.17
   ATP + Cob(I)yrinate a,c diamide + H+ → Adenosyl cobyrinate diamide + triphosphate(5-)  (cytosol)
   Genes: 1121342.4.965_29.peg
   MetaNetX MNXR82082

21. adenosylcobyric acid synthase (glutamine-hydrolysing) (ADCYRS), EC 6.3.5.10
   Adenosyl cobyrinate diamide + 4 ATP + 4 L-glutamine + 4 H2O → adenosyl-cobyric acid + 4 ADP + 4 L-glutamate + 4 H+ + 4 phosphate  (cytosol)
   Genes: 1121342.4.985.peg or 1121342.4.986.peg
   MetaNetX MNXR81554

22. adenosylcobinamide-phosphate synthase (ADCPS2), EC 6.3.1.10
   adenosyl-cobyric acid + D-1-Aminopropan-2-ol O-phosphate + ATP → Adenosyl cobinamide phosphate + ADP + H+ + phosphate  (cytosol)
   Genes: 1121342.4.984_33.peg
   MetaNetX MNXR469

23. precorrin-3B C17-methyltransferase (PC17M), EC 2.1.1.131
   S-Adenosyl-L-methionine + Precorrin 3B → S-Adenosyl-L-homocysteine + 3 H+ + Precorrin 4  (cytosol)
   Genes: 1121342.4.969_9.peg or 1121342.4.970_9.peg
   MetaNetX MNXR4114

24. precorrin-4 C11-methyltransferase (PC11M), EC 2.1.1.133
   S-Adenosyl-L-methionine + Precorrin 4 → S-Adenosyl-L-homocysteine + H+ + Precorrin 5  (cytosol)
   Genes: 1121342.4.971.peg
   MetaNetX MNXR4113

25. precorrin-6A reductase (PC6AR), EC 1.3.1.54
   H+ + NADPH + Precorrin 6A → NADP+ + Precorrin 6B  (cytosol)
   Genes: 1121342.4.967_15.peg
   MetaNetX MNXR83575

26. precorrin-6Y C5,15-methyltransferase (decarboxylating) (PC6YM), EC 2.1.1.132
   2 S-Adenosyl-L-methionine + Precorrin 6B → 2 S-Adenosyl-L-homocysteine + CO2 + 2 H+ + Precorrin 8  (cytosol)
   Genes: 1121342.4.973_17.peg
   MetaNetX MNXR82040

27. precorrin-8X methylmutase (PC8XM), EC 5.4.1.2
   H+ + Precorrin 8 → Hydrogenobyrinate  (cytosol)
   Genes: 1121342.4.976_24.peg
   MetaNetX MNXR83577

28. Hydrogenobyrinate  <=> Hydrogenobyrinate a,c diamide (R05224), EC 6.3.5.9, 6.3.5.11
   2 ATP + 2 L-glutamine + H2O + Hydrogenobyrinate → 2 ADP + 2 L-glutamate + H+ + Hydrogenobyrinate a,c diamide + Diphosphate  (cytosol)
   Genes: 1121342.4.978_27.peg
   MetaNetX MNXR69835

29. alpha-ribazole 5-phosphate phosphatase (RZ5PP), EC 3.1.3.-
   N1-(5-Phospho-alpha-D-ribosyl)-5,6-dimethylbenzimidazole + H2O → phosphate + N1-(alpha-D-ribosyl)-5,6-dimethylbenzimidazole  (cytosol)
   Genes: g.207086.CDS.2354 or g.207086.CDS.724
   MetaNetX MNXR4671

30. threonine-phosphate decarboxylase (THRPD), EC 4.1.1.81
   H+ + L-Threonine O-3-phosphate → D-1-Aminopropan-2-ol O-phosphate + CO2  (cytosol)
   Genes: 1121342.4.983.peg
   MetaNetX MNXR5061